One subsystem of AGORA2 Campylobacter jejuni subsp jejuni NW, a genome-scale metabolic model of Campylobacter jejuni subsp jejuni NW, version 2.01: 15 reactions and 18 genes.

1. aldehyde dehydrogenase (aminoacetaldehyde, nad[c]), EC 1.2.1.3
   Aminoacetaldehyde + H2O + NAD+ <-> Glycine + 2 H+ + NADH  (cytosol)
   Genes: WP_002823713.1

2. Acetyl-CoA:carbon-dioxide ligase (ADP-forming), EC 6.4.1.2
   Acetyl-CoA + Carboxybiotin-carboxyl-carrier protein -> Holocarboxylase (biotin covalent bound to Lys residue of apoC) + Malonyl-CoA  (cytosol)
   Genes: KW1_RS03615 and KW1_RS01660

3. acetate kinase, EC 2.7.2.1
   Acetate + ATP <-> Acetyl phosphate + ADP  (cytosol)
   Genes: WP_002864740.1 or KW1_RS03505

4. phosphotransacetylase, EC 2.3.1.8
   Acetyl-CoA + phosphate <-> Acetyl phosphate + CoA  (cytosol)
   Genes: WP_002867635.1 or KW1_RS03500

5. (R)-Acetoin racemase
   (R)-Acetoin <-> (S)-Acetoin  (cytosol)
   Genes: WP_002859889.1 or KW1_RS03640

6. alcohol dehydrogenase (glycerol), EC 1.1.1.1
   D-Glyceraldehyde + H+ + NADH <-> Glycerol + NAD+  (cytosol)
   Genes: KW1_RS01135 or WP_002841626.1

7. Lactaldehyde Dehydrogenase, EC 1.2.1.22
   H2O + (S)-lactaldehyde + NAD+ -> 2 H+ + L-lactate + NADH  (cytosol)
   Genes: KW1_RS03855

8. L-Lactate dehydrogenase, irreversible
   2 Ferricytochrome c + L-lactate -> 2 Ferrocytochrome C + 2 H+ + Pyruvate  (cytosol)
   Genes: WP_002859260.1 or KW1_RS05845

9. 2-aceto-2-hydroxybutanoate synthase, EC 2.2.1.6
   2-Oxobutanoate + H+ + Pyruvate -> (S)-2-Aceto-2-hydroxybutanoate + CO2  (cytosol)
   Genes: WP_002867695.1

10. D-Lactate Dehydrogenase, EC 1.1.1.28
   D-lactate + NAD+ <-> H+ + NADH + Pyruvate  (cytosol)

11. Pyruvate-flavodoxin oxidoreductase (EC 1.2.7.-), EC 1.2.7.1
   Acetyl-CoA + CO2 + Reduced ferredoxin <-> CoA + Oxidized ferredoxin + H+ + Pyruvate  (cytosol)
   Genes: KW1_RS07140

12. L-Lactate dehydrogenase (ubiquinone), EC 1.1.2.3
   L-lactate + Ubiquinone-8 -> Pyruvate + Ubiquinol-8  (cytosol)
   Genes: WP_002859260.1 or KW1_RS05845

13. L-Lactate dehydrogenase (menaquinone), EC 1.1.2.3
   L-lactate + Menaquinone 8 -> Menaquinol 8 + Pyruvate  (cytosol)
   Genes: KW1_RS05845 or WP_002859260.1

14. Malic Enzyme (NADP), EC 1.1.1.40
   L-malate + NADP+ -> CO2 + NADPH + Pyruvate  (cytosol)
   Genes: KW1_RS06450

15. phosphoenolpyruvate carboxylase, EC 4.1.1.31
   CO2 + H2O + Phosphoenolpyruvate -> H+ + Oxaloacetate + phosphate  (cytosol)
   Genes: KW1_RS05735

Subsystem: Pyruvate metabolism